One subsystem of Oribacterium_sp._P6A1_[OrispP6A1_FD]-draft (thh32/MiMiC2), a genome-scale metabolic model of Oribacterium sp. P6A1: 30 reactions and 3 genes.

- NADP + R-3-hydroxypalmitoyl-acyl-carrierprotein- <-> H+ + NADPH + 3-oxohexadecanoyl-acp in the cytosol. (3R)-3-Hydroxypalmitoyl-[acyl-carrier-protein]:NADP+ oxidoreductase (EC 1.1.1.100), encoded by scaffold00056_6120_6848.
- NADP + D-3-Hydroxyhexanoyl-[acp] <-> H+ + NADPH + 3-Oxohexanoyl-[acp] in the cytosol. (3R)-3-Hydroxyhexanoyl-[acyl-carrier-protein]:NADP+ oxidoreductase (EC 1.1.1.100), encoded by scaffold00056_6120_6848.
- NADP + (R)-3-Hydroxybutanoyl-[acyl-carrier protein] <-> H+ + NADPH + Acetoacetyl-ACP in the cytosol. (3R)-3-Hydroxybutanoyl-[acyl-carrier protein]:NADP+ oxidoreductase (EC 1.1.1.100), encoded by scaffold00056_6120_6848.
- NADP + D-3-Hydroxydodecanoyl-[acp] <-> H+ + NADPH + 3-oxododecanoyl-acp in the cytosol. (3R)-3-Hydroxydodecanoyl-[acyl-carrier-protein]:NADP+ oxidoreductase (EC 1.1.1.100), encoded by scaffold00056_6120_6848.
- NADP + (R)-3-Hydroxyoctanoyl-[acyl-carrier protein] <-> H+ + NADPH + 3-oxooctanoyl-acp in the cytosol. (3R)-3-Hydroxyoctanoyl-[acyl-carrier-protein]:NADP+ oxidoreductase (EC 1.1.1.100), encoded by scaffold00056_6120_6848.
- NADP + HMA <-> H+ + NADPH + 3-oxotetradecanoyl-acp in the cytosol. (3R)-3-Hydroxytetradecanoyl-[acyl-carrier-protein]:NADP+ oxidoreductase (EC 1.1.1.100), encoded by scaffold00056_6120_6848.
- H+ + Octanoyl-ACP + Malonyl-acyl-carrierprotein- -> CO2 + 3-oxodecanoyl-acp + ACP in the cytosol. Octanoyl-[acyl-carrier protein]:malonyl-[acyl-carrier-protein] C-acyltransferase (decarboxylating) (EC 2.3.1.179, 2.3.1.41), encoded by scaffold00004_110_1354 or scaffold00056_2963_3994.
- H+ + NADPH + 3-oxodecanoyl-acp -> NADP + (R)-3-Hydroxydecanoyl-[acyl-carrier protein] in the cytosol. (3R)-3-Hydroxydecanoyl-[acyl-carrier-protein]:NADP+ oxidoreductase (EC 1.1.1.100), encoded by scaffold00056_6120_6848.
- H+ + Malonyl-acyl-carrierprotein- + Myristoyl-ACP -> CO2 + 3-oxohexadecanoyl-acp + ACP in the cytosol. Tetradecanoyl-[acyl-carrier protein]:malonyl-[acyl-carrier-protein] C-acyltransferase (decarboxylating) (EC 2.3.1.179, 2.3.1.41), encoded by scaffold00004_110_1354 or scaffold00056_2963_3994.
- H+ + Malonyl-acyl-carrierprotein- + Dodecanoyl-ACP -> CO2 + 3-oxotetradecanoyl-acp + ACP in the cytosol. dodecanoyl-[acyl-carrier-protein]:malonyl-[acyl-carrier-protein] C-acyltransferase (decarboxylating) (EC 2.3.1.179, 2.3.1.41), encoded by scaffold00004_110_1354 or scaffold00056_2963_3994.
- H+ + Malonyl-acyl-carrierprotein- + Butyryl-ACP -> CO2 + 3-Oxohexanoyl-[acp] + ACP in the cytosol. butyryl-[acyl-carrier protein]:malonyl-[acyl-carrier-protein] C-acyltransferase (decarboxylating) (EC 2.3.1.179, 2.3.1.41), encoded by scaffold00004_110_1354 or scaffold00056_2963_3994.
- H+ + Malonyl-acyl-carrierprotein- + Decanoyl-ACP -> CO2 + 3-oxododecanoyl-acp + ACP in the cytosol. Decanoyl-[acyl-carrier protein]:malonyl-[acyl-carrier-protein] C-acyltransferase (decarboxylating) (EC 2.3.1.179, 2.3.1.41), encoded by scaffold00004_110_1354 or scaffold00056_2963_3994.
- H+ + Malonyl-acyl-carrierprotein- + Hexanoyl-ACP -> CO2 + 3-oxooctanoyl-acp + ACP in the cytosol. hexanoyl-[acyl-carrier protein]:malonyl-[acyl-carrier-protein] C-acyltransferase (decarboxylating) (EC 2.3.1.179, 2.3.1.41), encoded by scaffold00004_110_1354 or scaffold00056_2963_3994.
- H+ + Malonyl-acyl-carrierprotein- + cis-dec-3-enoyl-[acyl-carrier protein] -> CO2 + ACP + 3-oxo-cis-dodec-5-enoyl-[acyl-carrier protein] in the cytosol. 3-oxoacyl-[acyl-carrier-protein] synthase (n-C12:1) (EC 2.3.1.179, 2.3.1.41), encoded by scaffold00004_110_1354.
- H+ + NADPH + 3-oxo-cis-dodec-5-enoyl-[acyl-carrier protein] <-> NADP + (R)-3-hydroxy-cis-dodec-5-enoyl-[acyl-carrier protein] in the cytosol. 3-oxoacyl-[acyl-carrier-protein] reductase (n-C12:1) (EC 1.1.1.100), encoded by scaffold00056_6120_6848.
- H+ + Malonyl-acyl-carrierprotein- + cis-dodec-5-enoyl-[acyl-carrier protein] -> CO2 + ACP + 3-oxo-cis-myristol-7-eoyl-[acyl-carrier protein] in the cytosol. 3-oxoacyl-[acyl-carrier-protein] synthase (n-C14:1) (EC 2.3.1.179, 2.3.1.41), encoded by scaffold00004_110_1354.
- H+ + NADPH + 3-oxo-cis-myristol-7-eoyl-[acyl-carrier protein] <-> NADP + (R)-3-hydroxy-cis-myristol-7-eoyl-[acyl-carrier protein] in the cytosol. 3-oxoacyl-[acyl-carrier-protein] reductase (n-C14:1) (EC 1.1.1.100), encoded by scaffold00056_6120_6848.
- H+ + Malonyl-acyl-carrierprotein- + Tetradecenoyl-ACP -> CO2 + ACP + 3-oxo-cis-palm-9-eoyl-[acyl-carrier protein] in the cytosol. 3-oxoacyl-[acyl-carrier-protein] synthase (n-C16:1) (EC 2.3.1.179, 2.3.1.41), encoded by scaffold00004_110_1354.
- H+ + NADPH + 3-oxo-cis-palm-9-eoyl-[acyl-carrier protein] <-> NADP + (R)-3-hydroxy-cis-palm-9-eoyl-[acyl-carrier protein] in the cytosol. 3-oxoacyl-[acyl-carrier-protein] reductase (n-C16:1) (EC 1.1.1.100), encoded by scaffold00056_6120_6848.
- H+ + Malonyl-acyl-carrierprotein- + Palmitoyl-ACP -> CO2 + ACP + 3-Oxooctadecanoyl-[acyl-carrier protein] in the cytosol. 3-oxoacyl-[acyl-carrier-protein] synthase (n-C18:0) (EC 2.3.1.179, 2.3.1.41), encoded by scaffold00004_110_1354.
- H+ + NADPH + 3-Oxooctadecanoyl-[acyl-carrier protein] <-> NADP + R-3-Hydroxyoctadecanoyl-acyl-carrierprotein- in the cytosol. 3-oxoacyl-[acyl-carrier-protein] reductase (n-C18:0) (EC 1.1.1.100), encoded by scaffold00056_6120_6848.
- H+ + Malonyl-acyl-carrierprotein- + Hexadecenoyl-ACP -> CO2 + ACP + 3-oxo-cis-vacc-11-enoyl-[acyl-carrier protein] in the cytosol. 3-oxoacyl-[acyl-carrier-protein] synthase (n-C18:1) (EC 2.3.1.179, 2.3.1.41), encoded by scaffold00004_110_1354.
- H+ + NADPH + 3-oxo-cis-vacc-11-enoyl-[acyl-carrier protein] <-> NADP + (R)-3-hydroxy-cis-vacc-11-enoyl-[acyl-carrier protein] in the cytosol. 3-oxoacyl-[acyl-carrier-protein] reductase (n-C18:1) (EC 1.1.1.100), encoded by scaffold00056_6120_6848.
- 12 H+ + 8 NADPH + 4 Malonyl-acyl-carrierprotein- + Iso-C6:0 ACP -> 4 H2O + 4 CO2 + 8 NADP + 4 ACP + Iso-C14:0 ACP in the cytosol. b-ketoacyl synthetase (Iso-C14:0) (EC 2.3.1.179, 2.3.1.41), encoded by scaffold00004_110_1354.
- 12 H+ + 8 NADPH + 4 Malonyl-acyl-carrierprotein- + Iso-C7:0 ACP -> 4 H2O + 4 CO2 + 8 NADP + 4 ACP + iso-C15:0 ACP in the cytosol. b-ketoacyl synthetase (Iso-C15:0) (EC 2.3.1.179, 2.3.1.41), encoded by scaffold00004_110_1354.
- 15 H+ + 10 NADPH + 5 Malonyl-acyl-carrierprotein- + Fatty Acid (n-C5:0 ACP) -> 5 H2O + 5 CO2 + 10 NADP + 5 ACP + pentadecanoyl-ACP (n-C15:0ACP) in the cytosol. b-ketoacyl synthetase (C15:0) (EC 2.3.1.179, 2.3.1.41), encoded by scaffold00004_110_1354.
- 15 H+ + 10 NADPH + 5 Malonyl-acyl-carrierprotein- + Iso-C6:0 ACP -> 5 H2O + 5 CO2 + 10 NADP + 5 ACP + Iso-C16:0 ACP in the cytosol. b-ketoacyl synthetase (Iso-C16:0) (EC 2.3.1.179, 2.3.1.41), encoded by scaffold00004_110_1354.
- 18 H+ + 12 NADPH + 6 Malonyl-acyl-carrierprotein- + Fatty Acid (n-C5:0 ACP) -> 6 H2O + 6 CO2 + 12 NADP + 6 ACP + heptadecanoyl-ACP (n-C17:0ACP) in the cytosol. b-ketoacyl synthetase (C17:0) (EC 2.3.1.179, 2.3.1.41), encoded by scaffold00004_110_1354.
- H+ + Malonyl-acyl-carrierprotein- -> CO2 + Acetyl-ACP in the cytosol. MALONYL-ACPDECARBOX-RXN (EC 2.3.1.179, 2.3.1.41), encoded by scaffold00004_110_1354.
- H+ + Malonyl-acyl-carrierprotein- + Acetyl-ACP -> CO2 + Acetoacetyl-ACP + ACP in the cytosol. Acyl-[acyl-carrier-protein]:malonyl-[acyl-carrier-protein] C-acyltransferase (decarboxylating) (EC 2.3.1.179, 2.3.1.41), encoded by scaffold00004_110_1354 or scaffold00056_2963_3994.

Subsystem: gondoate biosynthesis (anaerobic)